One subsystem of Mada106 (Talon-Jost/SynCom), a genome-scale metabolic model of an organism or community that the file does not name: 64 reactions and 16 genes.

reaction | equation | compartment | EC | gene rule | PMID
L-Leucine:2-oxoglutarate aminotransferase | 2-Oxoglutarate + L-Leucine <-> L-Glutamate + 4MOP | cytosol | 2.6.1.42 | gnl_DSMZ_unitig_0_quiver_consensus_936208_937305 | -
L-Valine:2-oxoglutarate aminotransferase | 2-Oxoglutarate + L-Valine <-> L-Glutamate + 3-Methyl-2-oxobutanoate | cytosol | 2.6.1.42 | gnl_DSMZ_unitig_0_quiver_consensus_936208_937305 | -
L-Isoleucine:2-oxoglutarate aminotransferase | 2-Oxoglutarate + L-Isoleucine <-> L-Glutamate + 3MOP | cytosol | 2.6.1.42 | gnl_DSMZ_unitig_0_quiver_consensus_936208_937305 | -
(S)-3-methyl-2-oxopentanoate:NAD+ 2-oxidoreductase (CoA-methylbutanoylating) | NAD + CoA + 3MOP -> CO2 + NADH + 2-Methylbutyryl-CoA | cytosol | 1.2.1.25 | gnl_DSMZ_unitig_0_quiver_consensus_1308890_1307508 and gnl_DSMZ_unitig_0_quiver_consensus_2817592_2816627 | -
3-methyl-2-oxobutanoate:NAD+ oxidoreductase (CoA-mehtylpropanoylating) | NAD + CoA + 3-Methyl-2-oxobutanoate -> CO2 + NADH + Isobutyryl-CoA | cytosol | 1.2.1.25 | gnl_DSMZ_unitig_0_quiver_consensus_1308890_1307508 and gnl_DSMZ_unitig_0_quiver_consensus_2817592_2816627 | -
4-methyl-2-oxopentanoate:NAD+ oxidoreductase (CoA-mehtylpropanoylating) | NAD + CoA + 4MOP -> CO2 + NADH + Isovaleryl-CoA | cytosol | 1.2.1.25 | gnl_DSMZ_unitig_0_quiver_consensus_1308890_1307508 and gnl_DSMZ_unitig_0_quiver_consensus_2817592_2816627 | -
Dodecanoyl-[acyl-carrier protein]:malonyl-CoA C-acyltransferase(decarboxylating, oxoacyl- and enoyl-reducing) | H+ + NADH + (2E)-Dodecenoyl-[acp] -> NAD + Dodecanoyl-ACP | cytosol | 2.3.1.86 | gnl_DSMZ_unitig_0_quiver_consensus_1199479_1197977 or gnl_DSMZ_unitig_0_quiver_consensus_1283001_1281634 or gnl_DSMZ_unitig_0_quiver_consensus_1560203_1558659 or gnl_DSMZ_unitig_0_quiver_consensus_1649968_1649234 or gnl_DSMZ_unitig_0_quiver_consensus_211652_213187 or gnl_DSMZ_unitig_0_quiver_consensus_2405060_2406517 or gnl_DSMZ_unitig_0_quiver_consensus_502242_503696 or gnl_DSMZ_unitig_0_quiver_consensus_905796_904294 | -
dodecanoyl-[acyl-carrier-protein]:malonyl-[acyl-carrier-protein] C-acyltransferase (decarboxylating) | H+ + Dodecanoyl-ACP + Malonyl-acyl-carrierprotein- -> CO2 + 3-oxotetradecanoyl-acp + ACP | cytosol | 2.3.1.86 | gnl_DSMZ_unitig_0_quiver_consensus_1199479_1197977 or gnl_DSMZ_unitig_0_quiver_consensus_1283001_1281634 or gnl_DSMZ_unitig_0_quiver_consensus_1560203_1558659 or gnl_DSMZ_unitig_0_quiver_consensus_1896569_1897531 or gnl_DSMZ_unitig_0_quiver_consensus_1897956_1899170 or gnl_DSMZ_unitig_0_quiver_consensus_211652_213187 or gnl_DSMZ_unitig_0_quiver_consensus_2405060_2406517 or gnl_DSMZ_unitig_0_quiver_consensus_502242_503696 or gnl_DSMZ_unitig_0_quiver_consensus_905796_904294 | -
(3R)-3-Hydroxytetradecanoyl-[acyl-carrier-protein]:NADP+ oxidoreductase | NADP + HMA <-> H+ + NADPH + 3-oxotetradecanoyl-acp | cytosol | 2.3.1.86 | gnl_DSMZ_unitig_0_quiver_consensus_1199479_1197977 or gnl_DSMZ_unitig_0_quiver_consensus_1283001_1281634 or gnl_DSMZ_unitig_0_quiver_consensus_1560203_1558659 or gnl_DSMZ_unitig_0_quiver_consensus_211652_213187 or gnl_DSMZ_unitig_0_quiver_consensus_2405060_2406517 or gnl_DSMZ_unitig_0_quiver_consensus_497391_496633 or gnl_DSMZ_unitig_0_quiver_consensus_502242_503696 or gnl_DSMZ_unitig_0_quiver_consensus_905796_904294 | -
Dodecanoyl-[acyl-carrier-protein] hydrolase | H2O + Dodecanoyl-ACP -> H+ + ACP + ddca | cytosol | 3.1.2.21 | gnl_DSMZ_unitig_0_quiver_consensus_2883612_2885765 or gnl_DSMZ_unitig_0_quiver_consensus_2921462_2923654 | -
(3R)-3-Hydroxybutanoyl-[acyl-carrier-protein] hydro-lyase | (R)-3-Hydroxybutanoyl-[acyl-carrier protein] -> H2O + But-2-enoyl-[acyl-carrier protein] | cytosol | 4.2.1.59, 4.2.1.58, 4.2.1.60, 4.2.1.61 | - | -
Butyryl-[acyl-carrier protein]:malonyl-CoA C-acyltransferase(decarboxylating, oxoacyl- and enoyl-reducing) | H+ + NADH + But-2-enoyl-[acyl-carrier protein] -> NAD + Butyryl-ACP | cytosol | 2.3.1.86 | gnl_DSMZ_unitig_0_quiver_consensus_1199479_1197977 or gnl_DSMZ_unitig_0_quiver_consensus_1283001_1281634 or gnl_DSMZ_unitig_0_quiver_consensus_1560203_1558659 or gnl_DSMZ_unitig_0_quiver_consensus_1649968_1649234 or gnl_DSMZ_unitig_0_quiver_consensus_211652_213187 or gnl_DSMZ_unitig_0_quiver_consensus_2405060_2406517 or gnl_DSMZ_unitig_0_quiver_consensus_502242_503696 or gnl_DSMZ_unitig_0_quiver_consensus_905796_904294 | -
butyryl-[acyl-carrier protein]:malonyl-[acyl-carrier-protein] C-acyltransferase (decarboxylating) | H+ + Butyryl-ACP + Malonyl-acyl-carrierprotein- -> CO2 + 3-Oxohexanoyl-[acp] + ACP | cytosol | 2.3.1.86 | gnl_DSMZ_unitig_0_quiver_consensus_1199479_1197977 or gnl_DSMZ_unitig_0_quiver_consensus_1283001_1281634 or gnl_DSMZ_unitig_0_quiver_consensus_1560203_1558659 or gnl_DSMZ_unitig_0_quiver_consensus_1896569_1897531 or gnl_DSMZ_unitig_0_quiver_consensus_1897956_1899170 or gnl_DSMZ_unitig_0_quiver_consensus_211652_213187 or gnl_DSMZ_unitig_0_quiver_consensus_2405060_2406517 or gnl_DSMZ_unitig_0_quiver_consensus_502242_503696 or gnl_DSMZ_unitig_0_quiver_consensus_905796_904294 | -
(3R)-3-Hydroxyhexanoyl-[acyl-carrier-protein]:NADP+ oxidoreductase | NADP + D-3-Hydroxyhexanoyl-[acp] <-> H+ + NADPH + 3-Oxohexanoyl-[acp] | cytosol | 2.3.1.86 | gnl_DSMZ_unitig_0_quiver_consensus_1199479_1197977 or gnl_DSMZ_unitig_0_quiver_consensus_1283001_1281634 or gnl_DSMZ_unitig_0_quiver_consensus_1560203_1558659 or gnl_DSMZ_unitig_0_quiver_consensus_211652_213187 or gnl_DSMZ_unitig_0_quiver_consensus_2405060_2406517 or gnl_DSMZ_unitig_0_quiver_consensus_497391_496633 or gnl_DSMZ_unitig_0_quiver_consensus_502242_503696 or gnl_DSMZ_unitig_0_quiver_consensus_905796_904294 | -
3-hydroxyacyl-[acyl-carrier-protein] dehydratase (n-C4:0) | (R)-3-Hydroxyacyl-[acyl-carrier protein] <-> H2O + But-2-enoyl-[acyl-carrier protein] | cytosol | 4.2.1.59, 4.2.1.58, 4.2.1.60, 4.2.1.61 | - | -
(3R)-3-Hydroxybutanoyl-[acyl-carrier-protein] hydro-lyase | D-3-Hydroxyhexanoyl-[acp] <-> H2O + (2E)-Hexenoyl-[acp] | cytosol | 2.3.1.86 | gnl_DSMZ_unitig_0_quiver_consensus_1199479_1197977 or gnl_DSMZ_unitig_0_quiver_consensus_1283001_1281634 or gnl_DSMZ_unitig_0_quiver_consensus_1560203_1558659 or gnl_DSMZ_unitig_0_quiver_consensus_211652_213187 or gnl_DSMZ_unitig_0_quiver_consensus_2405060_2406517 or gnl_DSMZ_unitig_0_quiver_consensus_502242_503696 or gnl_DSMZ_unitig_0_quiver_consensus_905796_904294 | -
Hexanoyl-[acyl-carrier protein]:malonyl-CoA C-acyltransferase(decarboxylating, oxoacyl- and enoyl-reducing) | H+ + NADH + (2E)-Hexenoyl-[acp] -> NAD + Hexanoyl-ACP | cytosol | 2.3.1.86 | gnl_DSMZ_unitig_0_quiver_consensus_1199479_1197977 or gnl_DSMZ_unitig_0_quiver_consensus_1283001_1281634 or gnl_DSMZ_unitig_0_quiver_consensus_1560203_1558659 or gnl_DSMZ_unitig_0_quiver_consensus_1649968_1649234 or gnl_DSMZ_unitig_0_quiver_consensus_211652_213187 or gnl_DSMZ_unitig_0_quiver_consensus_2405060_2406517 or gnl_DSMZ_unitig_0_quiver_consensus_502242_503696 or gnl_DSMZ_unitig_0_quiver_consensus_905796_904294 | -
hexanoyl-[acyl-carrier protein]:malonyl-[acyl-carrier-protein] C-acyltransferase (decarboxylating) | H+ + Hexanoyl-ACP + Malonyl-acyl-carrierprotein- -> CO2 + 3-oxooctanoyl-acp + ACP | cytosol | 2.3.1.86 | gnl_DSMZ_unitig_0_quiver_consensus_1199479_1197977 or gnl_DSMZ_unitig_0_quiver_consensus_1283001_1281634 or gnl_DSMZ_unitig_0_quiver_consensus_1560203_1558659 or gnl_DSMZ_unitig_0_quiver_consensus_1896569_1897531 or gnl_DSMZ_unitig_0_quiver_consensus_1897956_1899170 or gnl_DSMZ_unitig_0_quiver_consensus_211652_213187 or gnl_DSMZ_unitig_0_quiver_consensus_2405060_2406517 or gnl_DSMZ_unitig_0_quiver_consensus_502242_503696 or gnl_DSMZ_unitig_0_quiver_consensus_905796_904294 | -
(3R)-3-Hydroxyoctanoyl-[acyl-carrier-protein]:NADP+ oxidoreductase | NADP + (R)-3-Hydroxyoctanoyl-[acyl-carrier protein] <-> H+ + NADPH + 3-oxooctanoyl-acp | cytosol | 2.3.1.86 | gnl_DSMZ_unitig_0_quiver_consensus_1199479_1197977 or gnl_DSMZ_unitig_0_quiver_consensus_1283001_1281634 or gnl_DSMZ_unitig_0_quiver_consensus_1560203_1558659 or gnl_DSMZ_unitig_0_quiver_consensus_211652_213187 or gnl_DSMZ_unitig_0_quiver_consensus_2405060_2406517 or gnl_DSMZ_unitig_0_quiver_consensus_497391_496633 or gnl_DSMZ_unitig_0_quiver_consensus_502242_503696 or gnl_DSMZ_unitig_0_quiver_consensus_905796_904294 | -
Hexanoyl-[acyl-carrier protein]:oxoacyl- and enoyl-reducing and thioester-hydrolysing) | H+ + NADPH + (2E)-Hexenoyl-[acp] -> NADP + Hexanoyl-ACP | cytosol | 2.3.1.86, 2.3.1.85 | gnl_DSMZ_unitig_0_quiver_consensus_1199479_1197977 or gnl_DSMZ_unitig_0_quiver_consensus_1283001_1281634 or gnl_DSMZ_unitig_0_quiver_consensus_1560203_1558659 or gnl_DSMZ_unitig_0_quiver_consensus_211652_213187 or gnl_DSMZ_unitig_0_quiver_consensus_2405060_2406517 or gnl_DSMZ_unitig_0_quiver_consensus_502242_503696 or gnl_DSMZ_unitig_0_quiver_consensus_905796_904294 | -
(3R)-3-Hydroxypalmitoyl-[acyl-carrier-protein] hydro-lyase | R-3-hydroxypalmitoyl-acyl-carrierprotein- <-> H2O + (2E)-Hexadecenoyl-[acp] | cytosol | 2.3.1.86 | gnl_DSMZ_unitig_0_quiver_consensus_1199479_1197977 or gnl_DSMZ_unitig_0_quiver_consensus_1283001_1281634 or gnl_DSMZ_unitig_0_quiver_consensus_1560203_1558659 or gnl_DSMZ_unitig_0_quiver_consensus_211652_213187 or gnl_DSMZ_unitig_0_quiver_consensus_2405060_2406517 or gnl_DSMZ_unitig_0_quiver_consensus_502242_503696 or gnl_DSMZ_unitig_0_quiver_consensus_905796_904294 | -
Hexadecanoyl-[acyl-carrier protein]:malonyl-CoA C-acyltransferase(decarboxylating, oxoacyl- and enoyl-reducing) | H+ + NADH + (2E)-Hexadecenoyl-[acp] -> NAD + hexadecanoyl-acp | cytosol | 2.3.1.86 | gnl_DSMZ_unitig_0_quiver_consensus_1199479_1197977 or gnl_DSMZ_unitig_0_quiver_consensus_1283001_1281634 or gnl_DSMZ_unitig_0_quiver_consensus_1560203_1558659 or gnl_DSMZ_unitig_0_quiver_consensus_1649968_1649234 or gnl_DSMZ_unitig_0_quiver_consensus_211652_213187 or gnl_DSMZ_unitig_0_quiver_consensus_2405060_2406517 or gnl_DSMZ_unitig_0_quiver_consensus_502242_503696 or gnl_DSMZ_unitig_0_quiver_consensus_905796_904294 | -
Hexadecanoyl-[acyl-carrier protein:malonyl-CoA C-acyltransferase(decarboxylating, oxoacyl- and enoyl-reducing and thioester-hydrolysing) | H+ + NADPH + (2E)-Hexadecenoyl-[acp] -> NADP + hexadecanoyl-acp | cytosol | 2.3.1.86, 2.3.1.85 | gnl_DSMZ_unitig_0_quiver_consensus_1199479_1197977 or gnl_DSMZ_unitig_0_quiver_consensus_1283001_1281634 or gnl_DSMZ_unitig_0_quiver_consensus_1560203_1558659 or gnl_DSMZ_unitig_0_quiver_consensus_211652_213187 or gnl_DSMZ_unitig_0_quiver_consensus_2405060_2406517 or gnl_DSMZ_unitig_0_quiver_consensus_502242_503696 or gnl_DSMZ_unitig_0_quiver_consensus_905796_904294 | -
trans hexadecenoyl-[acp] reductase | H+ + NADH + (2E)-Hexadecenoyl-[acp] -> NAD + Palmitoyl-ACP | cytosol | 1.3.1.9 | gnl_DSMZ_unitig_0_quiver_consensus_1649968_1649234 | -
(3R)-3-Hydroxybutanoyl-[acyl-carrier-protein] hydro-lyase | (R)-3-Hydroxyoctanoyl-[acyl-carrier protein] -> H2O + (2E)-Octenoyl-[acp] | cytosol | 2.3.1.86 | gnl_DSMZ_unitig_0_quiver_consensus_1199479_1197977 or gnl_DSMZ_unitig_0_quiver_consensus_1283001_1281634 or gnl_DSMZ_unitig_0_quiver_consensus_1560203_1558659 or gnl_DSMZ_unitig_0_quiver_consensus_211652_213187 or gnl_DSMZ_unitig_0_quiver_consensus_2405060_2406517 or gnl_DSMZ_unitig_0_quiver_consensus_502242_503696 or gnl_DSMZ_unitig_0_quiver_consensus_905796_904294 | -
Octanoyl-[acyl-carrier protein]:malonyl-CoA C-acyltransferase(decarboxylating, oxoacyl- and enoyl-reducing) | H+ + NADH + (2E)-Octenoyl-[acp] -> NAD + Octanoyl-ACP | cytosol | 2.3.1.86 | gnl_DSMZ_unitig_0_quiver_consensus_1199479_1197977 or gnl_DSMZ_unitig_0_quiver_consensus_1283001_1281634 or gnl_DSMZ_unitig_0_quiver_consensus_1560203_1558659 or gnl_DSMZ_unitig_0_quiver_consensus_1649968_1649234 or gnl_DSMZ_unitig_0_quiver_consensus_211652_213187 or gnl_DSMZ_unitig_0_quiver_consensus_2405060_2406517 or gnl_DSMZ_unitig_0_quiver_consensus_502242_503696 or gnl_DSMZ_unitig_0_quiver_consensus_905796_904294 | -
Octanoyl-[acyl-carrier protein]:malonyl-[acyl-carrier-protein] C-acyltransferase (decarboxylating) | H+ + Octanoyl-ACP + Malonyl-acyl-carrierprotein- -> CO2 + 3-oxodecanoyl-acp + ACP | cytosol | 2.3.1.86 | gnl_DSMZ_unitig_0_quiver_consensus_1199479_1197977 or gnl_DSMZ_unitig_0_quiver_consensus_1283001_1281634 or gnl_DSMZ_unitig_0_quiver_consensus_1560203_1558659 or gnl_DSMZ_unitig_0_quiver_consensus_1896569_1897531 or gnl_DSMZ_unitig_0_quiver_consensus_1897956_1899170 or gnl_DSMZ_unitig_0_quiver_consensus_211652_213187 or gnl_DSMZ_unitig_0_quiver_consensus_2405060_2406517 or gnl_DSMZ_unitig_0_quiver_consensus_502242_503696 or gnl_DSMZ_unitig_0_quiver_consensus_905796_904294 | -
(3R)-3-Hydroxydecanoyl-[acyl-carrier-protein]:NADP+ oxidoreductase | H+ + NADPH + 3-oxodecanoyl-acp -> NADP + (R)-3-Hydroxydecanoyl-[acyl-carrier protein] | cytosol | 2.3.1.86 | gnl_DSMZ_unitig_0_quiver_consensus_1199479_1197977 or gnl_DSMZ_unitig_0_quiver_consensus_1283001_1281634 or gnl_DSMZ_unitig_0_quiver_consensus_1560203_1558659 or gnl_DSMZ_unitig_0_quiver_consensus_211652_213187 or gnl_DSMZ_unitig_0_quiver_consensus_2405060_2406517 or gnl_DSMZ_unitig_0_quiver_consensus_497391_496633 or gnl_DSMZ_unitig_0_quiver_consensus_502242_503696 or gnl_DSMZ_unitig_0_quiver_consensus_905796_904294 | -
(3R)-3-Hydroxybutanoyl-[acyl-carrier-protein] hydro-lyase | (R)-3-Hydroxydecanoyl-[acyl-carrier protein] <-> H2O + (2E)-Decenoyl-[acp] | cytosol | 2.3.1.86 | gnl_DSMZ_unitig_0_quiver_consensus_1199479_1197977 or gnl_DSMZ_unitig_0_quiver_consensus_1283001_1281634 or gnl_DSMZ_unitig_0_quiver_consensus_1560203_1558659 or gnl_DSMZ_unitig_0_quiver_consensus_211652_213187 or gnl_DSMZ_unitig_0_quiver_consensus_2405060_2406517 or gnl_DSMZ_unitig_0_quiver_consensus_502242_503696 or gnl_DSMZ_unitig_0_quiver_consensus_905796_904294 | -
Decanoyl-[acyl-carrier protein]:malonyl-CoA C-acyltransferase(decarboxylating, oxoacyl- and enoyl-reducing) | H+ + NADH + (2E)-Decenoyl-[acp] -> NAD + Decanoyl-ACP | cytosol | 2.3.1.86 | gnl_DSMZ_unitig_0_quiver_consensus_1199479_1197977 or gnl_DSMZ_unitig_0_quiver_consensus_1283001_1281634 or gnl_DSMZ_unitig_0_quiver_consensus_1560203_1558659 or gnl_DSMZ_unitig_0_quiver_consensus_1649968_1649234 or gnl_DSMZ_unitig_0_quiver_consensus_211652_213187 or gnl_DSMZ_unitig_0_quiver_consensus_2405060_2406517 or gnl_DSMZ_unitig_0_quiver_consensus_502242_503696 or gnl_DSMZ_unitig_0_quiver_consensus_905796_904294 | -
Decanoyl-[acyl-carrier protein]:malonyl-[acyl-carrier-protein] C-acyltransferase (decarboxylating) | H+ + Decanoyl-ACP + Malonyl-acyl-carrierprotein- -> CO2 + 3-oxododecanoyl-acp + ACP | cytosol | 2.3.1.86 | gnl_DSMZ_unitig_0_quiver_consensus_1199479_1197977 or gnl_DSMZ_unitig_0_quiver_consensus_1283001_1281634 or gnl_DSMZ_unitig_0_quiver_consensus_1560203_1558659 or gnl_DSMZ_unitig_0_quiver_consensus_1896569_1897531 or gnl_DSMZ_unitig_0_quiver_consensus_1897956_1899170 or gnl_DSMZ_unitig_0_quiver_consensus_211652_213187 or gnl_DSMZ_unitig_0_quiver_consensus_2405060_2406517 or gnl_DSMZ_unitig_0_quiver_consensus_502242_503696 or gnl_DSMZ_unitig_0_quiver_consensus_905796_904294 | -
(3R)-3-Hydroxydodecanoyl-[acyl-carrier-protein]:NADP+ oxidoreductase | NADP + D-3-Hydroxydodecanoyl-[acp] <-> H+ + NADPH + 3-oxododecanoyl-acp | cytosol | 2.3.1.86 | gnl_DSMZ_unitig_0_quiver_consensus_1199479_1197977 or gnl_DSMZ_unitig_0_quiver_consensus_1283001_1281634 or gnl_DSMZ_unitig_0_quiver_consensus_1560203_1558659 or gnl_DSMZ_unitig_0_quiver_consensus_211652_213187 or gnl_DSMZ_unitig_0_quiver_consensus_2405060_2406517 or gnl_DSMZ_unitig_0_quiver_consensus_497391_496633 or gnl_DSMZ_unitig_0_quiver_consensus_502242_503696 or gnl_DSMZ_unitig_0_quiver_consensus_905796_904294 | -
fatty-acyl-ACP hydrolase | H2O + Decanoyl-ACP -> H+ + ACP + Decanoate | cytosol | 3.1.2.14 | - | -
Decanoyl-[acyl-carrier protein]:malonyl-CoA C-acyltransferase(decarboxylating, oxoacyl- and enoyl-reducing and thioester-hydrolysing) | H+ + NADPH + (2E)-Decenoyl-[acp] -> NADP + Decanoyl-ACP | cytosol | 2.3.1.86, 2.3.1.85 | gnl_DSMZ_unitig_0_quiver_consensus_1199479_1197977 or gnl_DSMZ_unitig_0_quiver_consensus_1283001_1281634 or gnl_DSMZ_unitig_0_quiver_consensus_1560203_1558659 or gnl_DSMZ_unitig_0_quiver_consensus_211652_213187 or gnl_DSMZ_unitig_0_quiver_consensus_2405060_2406517 or gnl_DSMZ_unitig_0_quiver_consensus_502242_503696 or gnl_DSMZ_unitig_0_quiver_consensus_905796_904294 | -
fatty-acyl-ACP hydrolase | H2O + Octanoyl-ACP -> H+ + ACP + octanoate | cytosol | 3.1.2.14 | - | -
Octanoyl-[acyl-carrier protein]:malonyl-CoA C-acyltransferase(decarboxylating, oxoacyl- and enoyl-reducing and thioester-hydrolysing) | H+ + NADPH + (2E)-Octenoyl-[acp] -> NADP + Octanoyl-ACP | cytosol | 2.3.1.86, 2.3.1.85 | gnl_DSMZ_unitig_0_quiver_consensus_1199479_1197977 or gnl_DSMZ_unitig_0_quiver_consensus_1283001_1281634 or gnl_DSMZ_unitig_0_quiver_consensus_1560203_1558659 or gnl_DSMZ_unitig_0_quiver_consensus_211652_213187 or gnl_DSMZ_unitig_0_quiver_consensus_2405060_2406517 or gnl_DSMZ_unitig_0_quiver_consensus_502242_503696 or gnl_DSMZ_unitig_0_quiver_consensus_905796_904294 | -
(3R)-3-Hydroxypalmitoyl-[acyl-carrier-protein] hydro-lyase | HMA <-> H2O + (2E)-Tetradecenoyl-[acp] | cytosol | 2.3.1.86 | gnl_DSMZ_unitig_0_quiver_consensus_1199479_1197977 or gnl_DSMZ_unitig_0_quiver_consensus_1283001_1281634 or gnl_DSMZ_unitig_0_quiver_consensus_1560203_1558659 or gnl_DSMZ_unitig_0_quiver_consensus_211652_213187 or gnl_DSMZ_unitig_0_quiver_consensus_2405060_2406517 or gnl_DSMZ_unitig_0_quiver_consensus_502242_503696 or gnl_DSMZ_unitig_0_quiver_consensus_905796_904294 | -
Tetradecanoyl-[acyl-carrier protein]:malonyl-CoA C-acyltransferase(decarboxylating, oxoacyl- and enoyl-reducing) | H+ + NADH + (2E)-Tetradecenoyl-[acp] -> NAD + Myristoyl-ACP | cytosol | 2.3.1.86 | gnl_DSMZ_unitig_0_quiver_consensus_1199479_1197977 or gnl_DSMZ_unitig_0_quiver_consensus_1283001_1281634 or gnl_DSMZ_unitig_0_quiver_consensus_1560203_1558659 or gnl_DSMZ_unitig_0_quiver_consensus_1649968_1649234 or gnl_DSMZ_unitig_0_quiver_consensus_211652_213187 or gnl_DSMZ_unitig_0_quiver_consensus_2405060_2406517 or gnl_DSMZ_unitig_0_quiver_consensus_502242_503696 or gnl_DSMZ_unitig_0_quiver_consensus_905796_904294 | -
Tetradecanoyl-[acyl-carrier protein]:malonyl-[acyl-carrier-protein] C-acyltransferase (decarboxylating) | H+ + Myristoyl-ACP + Malonyl-acyl-carrierprotein- -> CO2 + 3-oxohexadecanoyl-acp + ACP | cytosol | 2.3.1.86 | gnl_DSMZ_unitig_0_quiver_consensus_1199479_1197977 or gnl_DSMZ_unitig_0_quiver_consensus_1283001_1281634 or gnl_DSMZ_unitig_0_quiver_consensus_1560203_1558659 or gnl_DSMZ_unitig_0_quiver_consensus_1896569_1897531 or gnl_DSMZ_unitig_0_quiver_consensus_1897956_1899170 or gnl_DSMZ_unitig_0_quiver_consensus_211652_213187 or gnl_DSMZ_unitig_0_quiver_consensus_2405060_2406517 or gnl_DSMZ_unitig_0_quiver_consensus_502242_503696 or gnl_DSMZ_unitig_0_quiver_consensus_905796_904294 | -
(3R)-3-Hydroxypalmitoyl-[acyl-carrier-protein]:NADP+ oxidoreductase | NADP + R-3-hydroxypalmitoyl-acyl-carrierprotein- <-> H+ + NADPH + 3-oxohexadecanoyl-acp | cytosol | 2.3.1.86 | gnl_DSMZ_unitig_0_quiver_consensus_1199479_1197977 or gnl_DSMZ_unitig_0_quiver_consensus_1283001_1281634 or gnl_DSMZ_unitig_0_quiver_consensus_1560203_1558659 or gnl_DSMZ_unitig_0_quiver_consensus_211652_213187 or gnl_DSMZ_unitig_0_quiver_consensus_2405060_2406517 or gnl_DSMZ_unitig_0_quiver_consensus_497391_496633 or gnl_DSMZ_unitig_0_quiver_consensus_502242_503696 or gnl_DSMZ_unitig_0_quiver_consensus_905796_904294 | -
fatty-acyl-ACP hydrolase | H2O + Myristoyl-ACP -> H+ + ACP + Myristic acid | cytosol | 3.1.2.14 | - | -
Tetradecanoyl-[acyl-carrier protein]:malonyl-CoA C-acyltransferase(decarboxylating, oxoacyl- and enoyl-reducing and thioester-hydrolysing) | H+ + NADPH + (2E)-Tetradecenoyl-[acp] -> NADP + Myristoyl-ACP | cytosol | 2.3.1.86, 2.3.1.85 | gnl_DSMZ_unitig_0_quiver_consensus_1199479_1197977 or gnl_DSMZ_unitig_0_quiver_consensus_1283001_1281634 or gnl_DSMZ_unitig_0_quiver_consensus_1560203_1558659 or gnl_DSMZ_unitig_0_quiver_consensus_211652_213187 or gnl_DSMZ_unitig_0_quiver_consensus_2405060_2406517 or gnl_DSMZ_unitig_0_quiver_consensus_502242_503696 or gnl_DSMZ_unitig_0_quiver_consensus_905796_904294 | -
(3R)-3-Hydroxybutanoyl-[acyl-carrier protein]:NADP+ oxidoreductase | NADP + (R)-3-Hydroxybutanoyl-[acyl-carrier protein] <-> H+ + NADPH + Acetoacetyl-ACP | cytosol | 2.3.1.86 | gnl_DSMZ_unitig_0_quiver_consensus_1199479_1197977 or gnl_DSMZ_unitig_0_quiver_consensus_1283001_1281634 or gnl_DSMZ_unitig_0_quiver_consensus_1560203_1558659 or gnl_DSMZ_unitig_0_quiver_consensus_211652_213187 or gnl_DSMZ_unitig_0_quiver_consensus_2405060_2406517 or gnl_DSMZ_unitig_0_quiver_consensus_497391_496633 or gnl_DSMZ_unitig_0_quiver_consensus_502242_503696 or gnl_DSMZ_unitig_0_quiver_consensus_905796_904294 | -
Acyl-[acyl-carrier-protein]:malonyl-[acyl-carrier-protein] C-acyltransferase (decarboxylating) | H+ + Malonyl-acyl-carrierprotein- + Acetyl-ACP -> CO2 + Acetoacetyl-ACP + ACP | cytosol | 2.3.1.86 | gnl_DSMZ_unitig_0_quiver_consensus_1199479_1197977 or gnl_DSMZ_unitig_0_quiver_consensus_1283001_1281634 or gnl_DSMZ_unitig_0_quiver_consensus_1560203_1558659 or gnl_DSMZ_unitig_0_quiver_consensus_1896569_1897531 or gnl_DSMZ_unitig_0_quiver_consensus_1897956_1899170 or gnl_DSMZ_unitig_0_quiver_consensus_211652_213187 or gnl_DSMZ_unitig_0_quiver_consensus_2405060_2406517 or gnl_DSMZ_unitig_0_quiver_consensus_502242_503696 or gnl_DSMZ_unitig_0_quiver_consensus_905796_904294 | -
Dodecanoyl-[acyl-carrier protein]: malonyl-CoA C-acyltransferase(decarboxylating, oxoacyl- and enoyl-reducing and thioester-hydrolysing) | H+ + NADPH + (2E)-Dodecenoyl-[acp] -> NADP + Dodecanoyl-ACP | cytosol | 2.3.1.86, 2.3.1.85 | gnl_DSMZ_unitig_0_quiver_consensus_1199479_1197977 or gnl_DSMZ_unitig_0_quiver_consensus_1283001_1281634 or gnl_DSMZ_unitig_0_quiver_consensus_1560203_1558659 or gnl_DSMZ_unitig_0_quiver_consensus_211652_213187 or gnl_DSMZ_unitig_0_quiver_consensus_2405060_2406517 or gnl_DSMZ_unitig_0_quiver_consensus_502242_503696 or gnl_DSMZ_unitig_0_quiver_consensus_905796_904294 | -
acyl-[acyl-carrier-protein]:NAD+ oxidoreductase | H+ + NADH + trans-2,3-Dehydroacyl-[acyl-carrier protein] -> NAD + Acyl-[acyl-carrier protein] | cytosol | 1.3.1.9 | gnl_DSMZ_unitig_0_quiver_consensus_1649968_1649234 | -
(3R)-3-Hydroxypalmitoyl-[acyl-carrier protein] hydro-lyase | R-3-hydroxypalmitoyl-acyl-carrierprotein- <-> H2O + 2-Hexadecenoyl-[acyl-carrier protein] | cytosol | 4.2.1.59, 4.2.1.58, 4.2.1.60, 4.2.1.61 | - | -
rxn07579 | H+ + NADH + (2E)-Octadecenoyl-[acp] -> NAD + Stearoyl-[acyl-carrier protein] | cytosol | 1.3.1.9 | gnl_DSMZ_unitig_0_quiver_consensus_1649968_1649234 | -
RXN-9548 | H2O + Stearoyl-[acyl-carrier protein] -> H+ + ACP + ocdca | cytosol | 3.1.2.14 | - | -
3-oxoacyl-[acyl-carrier-protein] reductase (n-C12:1) | H+ + NADPH + 3-oxo-cis-dodec-5-enoyl-[acyl-carrier protein] <-> NADP + (R)-3-hydroxy-cis-dodec-5-enoyl-[acyl-carrier protein] | cytosol | 1.1.1.100 | gnl_DSMZ_unitig_0_quiver_consensus_497391_496633 | -
3-hydroxyacyl-[acyl-carrier-protein] dehydratase (n-C12:1) | (R)-3-hydroxy-cis-dodec-5-enoyl-[acyl-carrier protein] -> H2O + trans-3-cis-5-dodecenoyl-[acyl-carrier protein] | cytosol | 4.2.1.59, 4.2.1.58, 4.2.1.60, 4.2.1.61 | - | -
enoyl-[acyl-carrier-protein] reductase (NADH) (n-C12:1) | H+ + NADH + trans-3-cis-5-dodecenoyl-[acyl-carrier protein] <-> NAD + cis-dodec-5-enoyl-[acyl-carrier protein] | cytosol | 1.3.1.9 | gnl_DSMZ_unitig_0_quiver_consensus_1649968_1649234 | -
3-oxoacyl-[acyl-carrier-protein] reductase (n-C14:1) | H+ + NADPH + 3-oxo-cis-myristol-7-eoyl-[acyl-carrier protein] <-> NADP + (R)-3-hydroxy-cis-myristol-7-eoyl-[acyl-carrier protein] | cytosol | 1.1.1.100 | gnl_DSMZ_unitig_0_quiver_consensus_497391_496633 | -
3-hydroxyacyl-[acyl-carrier-protein] dehydratase (n-C14:1) | (R)-3-hydroxy-cis-myristol-7-eoyl-[acyl-carrier protein] -> H2O + trans-3-cis-7-myristoleoyl-[acyl-carrier protein] | cytosol | 4.2.1.59, 4.2.1.58, 4.2.1.60, 4.2.1.61 | - | -
enoyl-[acyl-carrier-protein] reductase (NADH) (n-C14:1) | H+ + NADH + trans-3-cis-7-myristoleoyl-[acyl-carrier protein] <-> NAD + Tetradecenoyl-ACP | cytosol | 1.3.1.9 | gnl_DSMZ_unitig_0_quiver_consensus_1649968_1649234 | -
3-oxoacyl-[acyl-carrier-protein] reductase (n-C16:1) | H+ + NADPH + 3-oxo-cis-palm-9-eoyl-[acyl-carrier protein] <-> NADP + (R)-3-hydroxy-cis-palm-9-eoyl-[acyl-carrier protein] | cytosol | 1.1.1.100 | gnl_DSMZ_unitig_0_quiver_consensus_497391_496633 | -
3-hydroxyacyl-[acyl-carrier-protein] dehydratase (n-C16:1) | (R)-3-hydroxy-cis-palm-9-eoyl-[acyl-carrier protein] -> H2O + trans-3-cis-9-palmitoleoyl-[acyl-carrier protein] | cytosol | 4.2.1.59, 4.2.1.58, 4.2.1.60, 4.2.1.61 | - | -
enoyl-[acyl-carrier-protein] reductase (NADH) (n-C16:1) | H+ + NADH + trans-3-cis-9-palmitoleoyl-[acyl-carrier protein] <-> NAD + Hexadecenoyl-ACP | cytosol | 1.3.1.9 | gnl_DSMZ_unitig_0_quiver_consensus_1649968_1649234 | -
3-oxoacyl-[acyl-carrier-protein] reductase (n-C18:0) | H+ + NADPH + 3-Oxooctadecanoyl-[acyl-carrier protein] <-> NADP + R-3-Hydroxyoctadecanoyl-acyl-carrierprotein- | cytosol | 1.1.1.100 | gnl_DSMZ_unitig_0_quiver_consensus_497391_496633 | -
3-hydroxyacyl-[acyl-carrier-protein] dehydratase (n-C18:0) | R-3-Hydroxyoctadecanoyl-acyl-carrierprotein- -> H2O + trans-octadec-2-enoyl-[acyl-carrier protein] | cytosol | 4.2.1.59, 4.2.1.58, 4.2.1.60, 4.2.1.61 | - | -
3-oxoacyl-[acyl-carrier-protein] reductase (n-C18:1) | H+ + NADPH + 3-oxo-cis-vacc-11-enoyl-[acyl-carrier protein] <-> NADP + (R)-3-hydroxy-cis-vacc-11-enoyl-[acyl-carrier protein] | cytosol | 1.1.1.100 | gnl_DSMZ_unitig_0_quiver_consensus_497391_496633 | -
3-hydroxyacyl-[acyl-carrier-protein] dehydratase (n-C18:1) | (R)-3-hydroxy-cis-vacc-11-enoyl-[acyl-carrier protein] -> H2O + trans-3-cis-11-vacceoyl-[acyl-carrier protein] | cytosol | 4.2.1.59, 4.2.1.58, 4.2.1.60, 4.2.1.61 | - | -
enoyl-[acyl-carrier-protein] reductase (NADH) (n-C18:1) | H+ + NADH + trans-3-cis-11-vacceoyl-[acyl-carrier protein] <-> NAD + Octadecenoyl-ACP | cytosol | 1.3.1.9 | gnl_DSMZ_unitig_0_quiver_consensus_1649968_1649234 | -
fatty-acyl-ACP hydrolase | H2O + Octadecanoyl-ACP -> H+ + ACP + ocdca | cytosol | 3.1.2.14 | - | -

Subsystem: anteiso-branched-chain fatty acid biosynthesis